Cardiolipin Biosynthesis CL(8:0/14:0/i-22:0/i-22:0) (SMP0230505)

Organism: Homo sapiens
Category: Metabolite Pathway / Metabolic

Description
Cardiolipin (CL) is an important component of the inner mitochondrial membrane where it constitutes about 20% of the total lipid composition. It is essential for the optimal function of numerous enzymes that are involved in mitochondrial energy metabolism (Wikipedia). Cardiolipin biosynthesis occurs mainly in the mitochondria, but there also exists an alternative synthesis route for CDP-diacylglycerol that takes place in the endoplasmic reticulum. This second route may supplement this pathway. All membrane-localized enzymes are coloured dark green in the image. First, dihydroxyacetone phosphate (or glycerone phosphate) from glycolysis is used by the cytosolic enzyme glycerol-3-phosphate dehydrogenase [NAD(+)] to synthesize sn-glycerol 3-phosphate. Second, the mitochondrial outer membrane enzyme glycerol-3-phosphate acyltransferase esterifies an acyl-group to the sn-1 position of sn-glycerol 3-phosphate to form 1-acyl-sn-glycerol 3-phosphate (lysophosphatidic acid or LPA). Third, the enzyme 1-acyl-sn-glycerol-3-phosphate acyltransferase converts LPA into phosphatidic acid (PA or 1,2-diacyl-sn-glycerol 3-phosphate) by esterifying an acyl-group to the sn-2 position of the glycerol backbone. PA is then transferred to the inner mitochondrial membrane to continue cardiolipin synthesis. Fourth, magnesium-dependent phosphatidate cytidylyltransferase catalyzes the conversion of PA into CDP-diacylglycerol. Fifth, CDP-diacylglycerol--glycerol-3-phosphate 3-phosphatidyltransferase synthesizes phosphatidylglycerophosphate (PGP). Sixth, phosphatidylglycerophosphatase and protein-tyrosine phosphatase dephosphorylates PGP to form phosphatidylglycerol (PG). Last, cardiolipin synthase catalyzes the synthesis of cardiolipin by transferring a phosphatidyl group from a second CDP-diacylglycerol to PG. It requires a divalent metal cation cofactor.

Reactions among these elements
1. Dihydroxyacetone phosphate + NADH => Glycerol 3-phosphate + NAD; catalysed by Glycerol-3-phosphate dehydrogenase [NAD(+)], cytoplasmic (GPD1)
2. Octanoyl-CoA + Glycerol 3-phosphate => Coenzyme A + LysoPA(8:0/0:0); catalysed by Glycerol-3-phosphate acyltransferase (GPAM)
3. LysoPA(8:0/0:0) + Tetradecanoyl-CoA  => Coenzyme A + PA(8:0/14:0); catalysed by 1-Acyl-sn-glycerol-3-phosphate acyltransferase epsilon

Proteins
Glycerol-3-phosphate dehydrogenase [NAD(+)], cytoplasmic (GPD1, P21695); 1-Acyl-sn-glycerol-3-phosphate acyltransferase epsilon (AGPAT5, Q9NUQ2); Phosphatidate cytidylyltransferase 2 (CDS2, O95674); CDP-diacylglycerol--glycerol-3-phosphate 3-phosphatidyltransferase, mitochondrial (PGS1, Q32NB8); Phosphatidylglycerophosphatase and protein-tyrosine phosphatase 1 (PTPMT1, Q8WUK0); Cardiolipin synthase (CRLS1, Q9UJA2); Glycerol-3-phosphate acyltransferase

Genes in the diagram
GPAM

Metabolites
CDP-DG(i-22:0/i-22:0); Coenzyme A; Cytidine monophosphate; Cytidine triphosphate; Dihydroxyacetone phosphate; Glycerol 3-phosphate; Hydrogen Ion; LysoPA(8:0/0:0); NAD; NADH; Octanoyl-CoA; PA(8:0/14:0); PG(16:0/16:0); Phosphate; Pyrophosphate; Tetradecanoyl-CoA ; Water

References
PMID 16678169, PMID 21173190, PMID 22409430, PMID 18238778, PMID 16460752, PMID 24549054, PMID 7772607, PMID 14702039, PMID 17974005